beta-Alanine metabolism in Staphylococcus sciuri subsp. sciuri Z8
Subsystem of AGORA 1.03 Staphylococcus sciuri subsp. sciuri Z8, a genome-scale metabolic model of Staphylococcus sciuri subsp. sciuri Z8. It holds 4 reactions and 8 genes.

reaction | equation | compartment | EC | gene rule | PMID
Aminobutyraldehyde Dehydrogenase | 4-Aminobutanal + Water + Nicotinamide adenine dinucleotide → 4-Aminobutanoate + 2 proton + Nicotinamide adenine dinucleotide - reduced | cytosol | 1.2.1.-, 1.2.1.19, 1.2.1.3 | (g.244081.CDS.810 or g.244081.CDS.1792 or g.244081.CDS.921 or g.244081.CDS.482 or g.244081.CDS.229) or g.244081.CDS.1814 | -
4-Aminobutyraldehyde:nad[c]+ oxidoreductase | 4-Aminobutanal + Water + Nicotinamide adenine dinucleotide phosphate ⇌ 4-Aminobutanoate + 2 proton + Nicotinamide adenine dinucleotide phosphate - reduced | cytosol | - | g.244081.CDS.229 or g.244081.CDS.482 or g.244081.CDS.1792 or g.244081.CDS.810 or g.244081.CDS.921 | -
Aspartate 1-Decarboxylase | L-aspartate(1-) + proton → beta-alanine + carbon dioxide | cytosol | 4.1.1.11, 4.1.1.15 | g.244081.CDS.911 or g.244081.CDS.1929 | -
Beta-Aminopropion Aldehyde:NAD+ Oxidoreductase | beta-Aminopropion aldehyde + Water + Nicotinamide adenine dinucleotide → beta-alanine + 2 proton + Nicotinamide adenine dinucleotide - reduced | cytosol | - | g.244081.CDS.229 or g.244081.CDS.482 or g.244081.CDS.921 or g.244081.CDS.1792 or g.244081.CDS.810 | -